Arginine and proline metabolism in Saccharomyces cerevisiae S288C
Subsystem of The Consensus Genome-Scale Metabolic Model of Yeast (hongzhonglu/digital_cell_course), a genome-scale metabolic model of Saccharomyces cerevisiae S288C. It holds 20 reactions and 10 genes.

- H+ + S-adenosyl-L-methionine => CO2 + S-adenosylmethioninamine in the cytoplasm. adenosylmethionine decarboxylase (EC 4.1.1.50), encoded by SPE2. PMID 3087344.
- putrescine + S-adenosylmethioninamine => 5'-S-methyl-5'-thioadenosine + H+ + spermidine in the cytoplasm. spermidine synthase (EC 2.5.1.16), encoded by SPE3.
- H2O [cytoplasm] + spermidine [cytoplasm] + ubiquinone-6 [mitochondrion] => 4-aminobutanal [cytoplasm] + trimethylenediamine [cytoplasm] + ubiquinol-6 [mitochondrion]. deoxyhypusine synthase, cytosolic/mitochondrial (EC 2.5.1.46), encoded by DYS1.
- S-adenosylmethioninamine + spermidine => 5'-S-methyl-5'-thioadenosine + H+ + spermine in the cytoplasm. spermine synthase (EC 2.5.1.22), encoded by SPE4.
- H2O + oxygen + spermine => 3-aminopropanal + hydrogen peroxide + spermidine in the cytoplasm. poylamine oxidase (EC 1.5.3.17), encoded by FMS1. PMID 12670477.
- acetyl-CoA + spermidine => CoA + H+ + N(1)-acetylspermidine in the cytoplasm. spermidine acetyltransferase, no gene assigned.
- H2O + N(1)-acetylspermidine + oxygen => 3-aminopropanal + hydrogen peroxide + N-acetylputrescine in the cytoplasm. polyamine oxidase (EC 1.5.3.17), encoded by FMS1. PMID 12670477.
- 4-aminobutanal + H2O + NAD => gamma-aminobutyrate + 2 H+ + NADH in the mitochondrion. Aminobutyraldehyde dehydrogenase (EC 1.2.1.5), encoded by ALD4.
- 2-oxoglutarate + erythro-4-hydroxy-L-glutamic acid => 4-hydroxy-2-oxoglutarate + L-glutamate in the cytoplasm. L-erythro-4-hydroxyglutamate:2-oxoglutarate aminotransferase (EC 2.6.1.1), encoded by AAT2.
- ATP + L-glutamate => ADP + L-gamma-glutamyl phosphate in the cytoplasm. glutamate 5-kinase (EC 2.7.2.11), encoded by PRO1.
- H+ + L-gamma-glutamyl phosphate + NADPH => L-glutamic 5-semialdehyde + NADP(+) + phosphate in the cytoplasm. glutamate-5-semialdehyde dehydrogenase (EC 1.2.1.41), encoded by PRO2.
- L-glutamic 5-semialdehyde <=> 1-pyrroline-5-carboxylate + H+ + H2O in the cytoplasm. L-glutamate 5-semialdehyde dehydratase, no gene assigned.
- 1-pyrroline-5-carboxylate + 2 H+ + NADPH => L-proline + NADP(+) in the cytoplasm. pyrroline-5-carboxylate reductase (EC 1.5.1.2), encoded by PRO3.
- 2-oxoglutarate + erythro-4-hydroxy-L-glutamic acid => 4-hydroxy-2-oxoglutarate + L-glutamate in the peroxisome. L-erythro-4-hydroxyglutamate:2-oxoglutarate aminotransferase (EC 2.6.1.1), encoded by AAT2.
- H2O + N(1)-acetylspermine + oxygen => 3-aminopropanal + hydrogen peroxide + N(1)-acetylspermidine in the cytoplasm. poylamine oxidase (EC 1.5.3.17), encoded by FMS1. PMID 12670477.
- 1-pyrroline-3-hydroxy-5-carboxylic acid + H+ + H2O => L-4-hydroxyglutamic semialdehyde in the mitochondrion. L-1-pyrroline-3-hydroxy-5-carboxylate spontaneous conversion to L-4-hydroxyglutamate semialdehyde, no gene assigned.
- N-phosphocreatine => phosphate + creatinine in the cytoplasm. R07420, no gene assigned. added after the Biolog update (PR #149); seed:rxn05129;N-phosphocreatine_P Source
- ADP + H+ + N(omega)-phospho-L-arginine <=> ATP + L-arginine in the cytoplasm. ATP:L-arginine Nomega-phosphotransferase (EC 2.7.3.3), no gene assigned. added after the Biolog update (PR #149); rhea:22940;N(omega)-phospho-L-arginine_P Source
- 1-pyrroline-3-hydroxy-5-carboxylic acid + 2 H+ + NADPH => NADP(+) + trans-4-hydroxy-L-proline in the cytoplasm. L-hydroxyproline reductase (NADP) (EC 1.5.1.2), encoded by PRO3.
- NAD + trans-4-hydroxy-L-proline <=> 1-pyrroline-3-hydroxy-5-carboxylic acid + 2 H+ + NADH in the cytoplasm. trans-4-hydroxy-L-proline dehydrogenase (EC 1.5.1.2), encoded by PRO3. New rxns from databases curation (PR #304)

Genes: SPE2, ALD4, DYS1, PRO1, PRO2, AAT2, PRO3, FMS1, SPE3, SPE4